Organism: Mus musculus
Category: Metabolic
Propagated by homology from PW020032

Description
A triglyceride (TG, triacylglycerol, TAG, or triacylglyceride) is an ester derived from glycerol and three fatty acids. Triglycerides are the main constituents of body fat in humans and other animals, as well as vegetable fat. They are also present in the blood to enable the bidirectional transference of adipose fat and blood glucose from the liver, and are a major component of human skin oils. (Wikipedia) De novo biosynthesis of triglycerides is also known as the phosphatidic acid pathway, and it is mainly associated with the liver and adipose tissue. All membrane-localized enzymes are coloured dark green in the image. First, dihydroxyacetone phosphate (or glycerone phosphate) from glycolysis is used by the cytosolic enzyme glycerol-3-phosphate dehydrogenase [NAD(+)] to synthesize sn-glycerol 3-phosphate. Second, the mitochondrial outer membrane enzyme glycerol-3-phosphate acyltransferase esterifies an acyl-group to the sn-1 position of sn-glycerol 3-phosphate to form 1-acyl-sn-glycerol 3-phosphate (lysophosphatidic acid or LPA). The next three steps are localized to the endoplasmic reticulum membrane. The enzyme 1-acyl-sn-glycerol-3-phosphate acyltransferase converts LPA into phosphatidic acid (1,2-diacyl-sn-glycerol 3-phosphate) by esterifying an acyl-group to the sn-2 position of the glycerol backbone. Next, magnesium-dependent phosphatidate phosphatase catalyzes the conversion of phosphatidic acid into diacylglycerol. Last, the enzyme diacylglycerol O-acyltransferase synthesizes triacylglycerol from diacylglycerol and a fatty acyl-CoA.

Reactions among these elements
1. Dihydroxyacetone phosphate + NADH => Glycerol 3-phosphate + NAD; catalyst: Glycerol-3-phosphate dehydrogenase [NAD(+)], cytoplasmic (Gpd1)
2. Eicosanoyl-CoA + Glycerol 3-phosphate => Coenzyme A + LysoPA(20:0/0:0); catalyst: Glycerol-3-phosphate acyltransferase (Gpam)
3. LysoPA(20:0/0:0) + Erucoyl-CoA => Coenzyme A + PA(20:0/22:1(13Z)); catalyst: 1-Acyl-sn-glycerol-3-phosphate acyltransferase (Agpat2)
4. PA(20:0/22:1(13Z)) + Water => DG(20:0/22:1(13Z)/0:0) + Phosphate; catalyst: Phosphatidate phosphatase (Lpin1)
5. DG(20:0/22:1(13Z)/0:0) + Eicosanoyl-CoA => TG(20:0/22:1(13Z)/20:0) + Coenzyme A; catalyst: Diacylglycerol O-acyltransferase

Proteins
Glycerol-3-phosphate dehydrogenase [NAD(+)], cytoplasmic (Gpd1, P13707)

Metabolites
Coenzyme A; DG(20:0/22:1(13Z)/0:0); Dihydroxyacetone phosphate; Eicosanoyl-CoA; Erucoyl-CoA; Glycerol 3-phosphate; Hydrogen Ion; LysoPA(20:0/0:0); NAD; NADH; PA(20:0/22:1(13Z)); Phosphate; TG(20:0/22:1(13Z)/20:0); Water

Pathway: De Novo Triacylglycerol Biosynthesis TG(20:0/22:1(13Z)/20:0) (PW135293)